One subsystem of Lactobacillus acetotolerans strain UBA5511 (Tjmoutinho/Lactobacillus), a genome-scale metabolic model of Lactobacillus acetotolerans: 7 reactions and 7 genes.
The model file names no subsystems; reactions are grouped by the subsystem or pathway that their identifiers have in BiGG, VMH, KEGG or MetaCyc, so a group may be only a fragment of its pathway.

- ATP + D-Ribulose ⇌ ADP + H+ + D-Ribulose5-phosphate in the cytosol. ATP:D-ribulose 5-phosphotransferase (EC 2.7.1.16, 2.7.1.47), encoded by 1600_._23_._peg_._818.
- Xylose ⇌ D-Lyxulose in the cytosol. D-xylose aldose-ketose-isomerase (EC 5.3.1.5), encoded by 1600_._23_._peg_._1087.
- UTP + Glucose-1-phosphate ⇌ PPi + UDP-glucose in the cytosol. UTP:alpha-D-glucose-1-phosphate uridylyltransferase (EC 2.7.7.9), encoded by 1600_._23_._peg_._181.
- H2O + Digalacturonate ⇌ 2 D-Galacturonate in the cytosol. rxn05122 (EC 3.2.1.67), encoded by 1600_._23_._peg_._1140.
- NADP + L-Lyxitol ⇌ NADPH + H+ + L-Arabinose in the cytosol. L-Arabitol:NADP+ 1-oxidoreductase (EC 1.1.1.21), encoded by 1600_._23_._peg_._317.
- L-Arabinose ⇌ L-Ribulose in the cytosol. L-Arabinose aldose-ketose-isomerase (EC 5.3.1.4), encoded by 1600_._23_._peg_._1094.
- L-Xylulose 1-phosphate ⇌ Glycerone-phosphate + Glycolaldehyde in the cytosol. L-xylulose 1-phosphate glycolaldehyde-lyase (glycerone-phosphate-forming) (EC 4.1.2.19), encoded by 1600_._23_._peg_._979.

Subsystem: Pentose and glucuronate interconversions